Nitrogen cycle - Pseudomonas anuradhapurensis
KEGG pathway panh01310
Organism: Pseudomonas anuradhapurensis (Prokaryotes > Bacteria > other Gammaproteobacteria > Pseudomonas)
Projected from a reference pathway through KEGG orthologs, so not all of it need apply to this organism.
Class: Pathway map

This map is essentially the same as map00910 Nitrogen metabolism, but an emphasis here is how chemical compounds are transformed as a biogeochemical cycle and how different microorganisms are involved in specific transformation processes represented by KEGG module M numbers. They include: nitrogen fixation of converting atmospheric nitrogen to ammonia by diazotrophs, such as Rhizobium and Klebsiella, nitrification or oxidation of ammonia to nitrite and nitrate by denitrifying bacteria, such as Nitrosospira, denitrification or reduction of nitrate ultimately to molecular nitrogen by denitrifying bacteria, such as Pseudomonas, dissimilatory nitrate reduction from nitrate to ammonia by many bacteria including Enterobacteria, and annamox or anaerobic ammonium oxidation for conversion of nitrite and ammonium ion directly to molecular nitrogen by certain Planctomycetota. In the nitrogen cycle, eukaryotes are involved only in the energy-consuming assimilatory nitrate reduction. More details of organism groups responsible for each transformation step can be viewed from Taxonomy mapping.

## Reactions
- Nitrite => Ammonia. Ammonia + 3 NAD+ + 2 H2O <=> Nitrite + 3 NADH + 3 H+ (R00787, EC 1.7.1.15). Catalysed by nitrite reductase (NADH) large subunit: nirB (HU763_006485); nitrite reductase (NADH) small subunit: nirD (HU763_006490).
